Path2Models BMID000000140293: Glutathione metabolism
Organism: Cellvibrio japonicus (strain Ueda107)
20 reactions and 23 genes.
The model assigns no subsystems; reactions are grouped by the KEGG pathway of their KEGG reaction, so a group may be only a fragment of its pathway. Arrows are two-way because the pipeline did not curate directions.

- CO(2) + D-ribulose 5-phosphate(2-) + NADPH ⇌ 6-phosphonatooxy-D-gluconate + NADP(+) in the intracellular. 6-phospho-D-gluconate:NADP+ 2-oxidoreductase (decarboxylating) (EC 1.1.1.-, 1.1.1.44), encoded by CJA_3099 or MetaCyc_GHIT_3089_MONOMER.
- H(+) + 6-O-phosphono-D-glucono-1,5-lactone + NADPH ⇌ NADP(+) + beta-D-glucose 6-phosphate(2-) in the intracellular. D-glucose-6-phosphate:NADP+ 1-oxidoreductase (EC 1.1.1.49), encoded by CJA_1350 or MetaCyc_GHIT_1345_MONOMER.
- CO(2) + 2-oxoglutarate + NADPH ⇌ NADP(+) + isocitrate(3-) in the intracellular. Isocitrate:NADP+ oxidoreductase (decarboxylating) (EC 1.1.1.42), encoded by CJA_2571.
- H(+) + glutathione disulfide(2-) + NADPH ⇌ NADP(+) + 2 glutathione in the intracellular. glutathione:NADP+ oxidoreductase (EC 1.6.4.2, 1.8.1.7), encoded by MetaCyc_GHIT_1501_MONOMER.
- hydrogen peroxide + 2 glutathione ⇌ glutathione disulfide(2-) + 2 H2O in the intracellular. glutathione:hydrogen-peroxide oxidoreductase (EC 1.11.1.9), encoded by CJA_0943 or CJA_3264 or MetaCyc_GHIT_942_MONOMER or MetaCyc_GHIT_3253_MONOMER.
- lipid + glutathione disulfide(2-) + 2 H2O ⇌ alkyl hydroperoxide + 2 glutathione in the intracellular. glutathione:lipid-hydroperoxide oxidoreductase (EC 1.11.1.12), encoded by MetaCyc_GHIT_942_MONOMER or MetaCyc_GHIT_3253_MONOMER.
- H(+) + glutathione + ADP + phosphate ⇌ glycine + ATP + L-gamma-glutamyl-L-cysteinate(1-) in the intracellular. gamma-L-glutamyl-L-cysteine:glycine ligase (ADP-forming) (EC 6.3.2.3), encoded by CJA_0081 or MetaCyc_GHIT_81_MONOMER.
- H(+) + L-gamma-glutamyl-L-cysteinate(1-) + ADP + phosphate ⇌ ATP + L-cysteine zwitterion + L-glutamate in the intracellular. L-glutamate:L-cysteine gamma-ligase (ADP-forming) (EC 6.3.2.2), encoded by CJA_0164 or MetaCyc_GHIT_165_MONOMER.
- H2O + L-cysteinylglycine ⇌ glycine + L-cysteine zwitterion in the intracellular. L-cysteinylglycine dipeptidase (EC 3.4.11.1, 3.4.11.2, 3.4.11.23, 3.4.13.-, 3.4.13.18, 3.4.13.3), encoded by CJA_2170 or CJA_1448 or MetaCyc_GHIT_1443_MONOMER.
- H2O + R-S-Cysteinylglycine ⇌ S-alkyl-L-cysteine + glycine in the intracellular. R04951 (EC 3.4.11.1, 3.4.11.2, 3.4.11.23, 3.4.13.-), encoded by CJA_2170 or CJA_1448.
- H2O + R-S-Glutathione ⇌ H(+) + R-S-Cysteinylglycine + L-glutamate in the intracellular. (5-Glutamyl)-peptide:amino-acid 5-glutamyltransferase (EC 2.3.2.2), encoded by CJA_0575.
- H2O + glutathione ⇌ L-cysteinylglycine + L-glutamate in the intracellular. glutathione gamma-glutamylaminopeptidase (EC 2.3.2.2, 3.4.11.4, 3.4.19.13), encoded by CJA_0575.
- H(+) + an L-amino acid + glutathione ⇌ 5-L-glutamyl amino acid + L-cysteinylglycine in the intracellular. glutathione:L-amino-acid 5-glutamyltransferase (EC 2.3.2.2), encoded by CJA_0575 or MetaCyc_GHIT_575_MONOMER.
- H(+) + an L-amino acid + 5-oxo-L-prolinate ⇌ 5-L-glutamyl amino acid in the intracellular. (5-L-Glutamyl)-L-amino-acid 5-glutamyltransferase (cyclizing) (EC 2.3.2.4), no gene assigned.
- 2 H2O + ATP + 5-oxo-L-prolinate ⇌ H(+) + ADP + L-glutamate + phosphate in the intracellular. 5-oxo-L-proline amidohydrolase (ATP-hydrolysing) (EC 3.5.2.9), no gene assigned.
- hexyl group + R-S-Glutathione ⇌ glutathione + RX in the intracellular. RX:glutathione R-transferase (EC 2.5.1.18), encoded by CJA_0484.
- H(+) + glutathionylspermidinium(2+) + ADP + phosphate ⇌ spermidine(3+) + ATP + glutathione in the intracellular. gamma-L-glutamyl-L-cysteinyl-glycine:spermidine ligase (ADP-forming) (EC 6.3.1.8, 6.3.1.9), encoded by MetaCyc_GHIT_2755_MONOMER.
- [protein]-disulfide + 2 glutathione ⇌ [protein]-dithiol + glutathione disulfide(2-) in the intracellular. glutathione:protein-disulfide oxidoreductase (EC 1.8.4.2), encoded by MetaCyc_GHIT_163_MONOMER.
- H(+) + spermidine(3+) + 5'-S-methyl-5'-thioadenosine ⇌ putrescine + S-adenosylmethioninaminium in the intracellular. S-adenosylmethioninamine:putrescine 3-aminopropyltransferase (EC 2.5.1.16), encoded by MetaCyc_GHIT_2717_MONOMER.
- H(+) + 5'-S-methyl-5'-thioadenosine + spermine(4+) ⇌ spermidine(3+) + S-adenosylmethioninaminium in the intracellular. S-adenosylmethioninamine:spermidine 3-aminopropyltransferase (EC 2.5.1.16, 2.5.1.22), encoded by MetaCyc_GHIT_2717_MONOMER.

Genes: CJA_3099, MetaCyc_GHIT_3089_MONOMER, CJA_1350, MetaCyc_GHIT_1345_MONOMER, CJA_2170, CJA_1448, CJA_0575, CJA_0943, CJA_3264, MetaCyc_GHIT_942_MONOMER, MetaCyc_GHIT_3253_MONOMER, CJA_2571, CJA_0081, MetaCyc_GHIT_81_MONOMER, CJA_0164, MetaCyc_GHIT_165_MONOMER, MetaCyc_GHIT_1443_MONOMER, MetaCyc_GHIT_575_MONOMER, CJA_0484, MetaCyc_GHIT_1501_MONOMER, MetaCyc_GHIT_2755_MONOMER, MetaCyc_GHIT_2717_MONOMER, MetaCyc_GHIT_163_MONOMER